mitoMAP (inclusive Mouse-GEM GPR patch) (james-os/Metabolic-pipeline): Boundary conditions - nonessential amino acids
Organism: Mus musculus
11 reactions.

1. ARGtiDF L-arginine transport via diffusion (extracellular to cytosol) (ARGtiDF)
   L-Arginine [external] ⇌ L-Arginine [cytosol]

2. ASPte L-aspartate transport (ASPte)
   L-Aspartate [cytosol] ⇌ L-Aspartate [external]

3. CYStec L-cysteine transport via diffusion (extracellular to cytosol) (CYStec)
   L-Cysteine [external] ⇌ L-Cysteine [cytosol]

4. GLUt mitoMap L-glutamate transport (GLUt_mitoMap)
   L-Glutamate [cytosol] → L-Glutamate [external]

5. r2525 L glutamine transport (r2525)
   L-Glutamine [cytosol] → L-Glutamine [external]

6. GLYt2r glycine reversible transport via proton symport (GLYt2r)
   Glycine [external] + H [external] ⇌ Glycine [cytosol] + H [cytosol]

7. PROt2r L-proline reversible transport via proton symport (PROt2r)
   H [external] + L-Proline [external] ⇌ H [cytosol] + L-Proline [cytosol]

8. r2526 L-serine transport (r2526)
   L-Serine [external] ⇌ L-Serine [cytosol]

9. TYRt L-tyrosine transport (TYRt)
   L-Tyrosine [external] ⇌ L-Tyrosine [cytosol]

10. r2532 L-asparagine transport (r2532)
   L-Asparagine [external] ⇌ L-Asparagine [cytosol]

11. ALAt2r L-alanine reversible transport via proton symport (ALAt2r)
   L-Alanine [external] + H [external] ⇌ L-Alanine [cytosol] + H [cytosol]